A KEGG organism pathway
Organism: Actinobacillus delphinicola (Prokaryotes > Bacteria > other Gammaproteobacteria > Actinobacillus) (part 1 of 2)
Genes are placed on KEGG's reference pathway by orthology. The organism may not use every step.

[Reaction sequence 1]
1. Chorismate <=> Isochorismate (R01717, EC 5.4.4.2). Catalysed by menaquinone-specific isochorismate synthase: menF (NCTC12871_01277).
2. Isochorismate <=> 2-Succinyl-5-enolpyruvyl-6-hydroxy-3-cyclohexene-1-carboxylate. Isochorismate + 2-Oxoglutarate <=> 2-Succinyl-5-enolpyruvyl-6-hydroxy-3-cyclohexene-1-carboxylate + CO2 (R08165, EC 2.2.1.9). Catalysed by 2-succinyl-5-enolpyruvyl-6-hydroxy-3-cyclohexene-1-carboxylate synthase: menD (NCTC12871_01278).
3. 2-Succinyl-5-enolpyruvyl-6-hydroxy-3-cyclohexene-1-carboxylate <=> (1R,6R)-6-Hydroxy-2-succinylcyclohexa-2,4-diene-1-carboxylate. 2-Succinyl-5-enolpyruvyl-6-hydroxy-3-cyclohexene-1-carboxylate <=> (1R,6R)-6-Hydroxy-2-succinylcyclohexa-2,4-diene-1-carboxylate + Pyruvate (R08166, EC 4.2.99.20). Catalysed by 2-succinyl-6-hydroxy-2,4-cyclohexadiene-1-carboxylate synthase: menH (NCTC12871_00402).
4. (1R,6R)-6-Hydroxy-2-succinylcyclohexa-2,4-diene-1-carboxylate <=> 2-Succinylbenzoate. 2-Succinylbenzoate + H2O <=> (1R,6R)-6-Hydroxy-2-succinylcyclohexa-2,4-diene-1-carboxylate (R04031, EC 4.2.1.113). Catalysed by o-succinylbenzoate synthase: menC (NCTC12871_01438).
5. 2-Succinylbenzoate <=> 2-Succinylbenzoyl-CoA. ATP + 2-Succinylbenzoate + CoA <=> AMP + Diphosphate + 2-Succinylbenzoyl-CoA (R04030, EC 6.2.1.26). Catalysed by o-succinylbenzoate---CoA ligase: menE (NCTC12871_00091).
6. 2-Succinylbenzoyl-CoA <=> 1,4-Dihydroxy-2-naphthoyl-CoA. 2-Succinylbenzoyl-CoA <=> 1,4-Dihydroxy-2-naphthoyl-CoA + H2O (R07263, EC 4.1.3.36). Catalysed by naphthoate synthase: menB (NCTC12871_01436).
7. 1,4-Dihydroxy-2-naphthoyl-CoA <=> 1,4-Dihydroxy-2-naphthoate. 1,4-Dihydroxy-2-naphthoyl-CoA + H2O <=> 1,4-Dihydroxy-2-naphthoate + CoA (R07262, EC 3.1.2.28). Catalysed by 1,4-dihydroxy-2-naphthoyl-CoA hydrolase: NCTC12871_01522.
8. 1,4-Dihydroxy-2-naphthoate + all-trans-Polyprenyl diphosphate <=> Demethylmenaquinol. all-trans-Polyprenyl diphosphate + 1,4-Dihydroxy-2-naphthoate <=> Demethylmenaquinol + Diphosphate + CO2 (R10757, EC 2.5.1.74). Catalysed by 1,4-dihydroxy-2-naphthoate polyprenyltransferase: menA (NCTC12871_01060).
9. Demethylmenaquinol <=> Menaquinol. Demethylmenaquinol + S-Adenosyl-L-methionine <=> Menaquinol + S-Adenosyl-L-homocysteine (R09736, EC 2.1.1.163). Catalysed by demethylmenaquinone methyltransferase / 2-methoxy-6-polyprenyl-1,4-benzoquinol methylase: ubiE (NCTC12871_00307).

[Reaction sequence 2]
1. Phosphoenolpyruvate + D-Erythrose 4-phosphate <=> 2-Dehydro-3-deoxy-D-arabino-heptonate 7-phosphate. Phosphoenolpyruvate + D-Erythrose 4-phosphate + H2O <=> 2-Dehydro-3-deoxy-D-arabino-heptonate 7-phosphate + Orthophosphate (R01826, EC 2.5.1.54). Catalysed by 3-deoxy-7-phosphoheptulonate synthase: aroG (NCTC12871_00365).
2. 2-Dehydro-3-deoxy-D-arabino-heptonate 7-phosphate <=> 3-Dehydroquinate. 2-Dehydro-3-deoxy-D-arabino-heptonate 7-phosphate <=> 3-Dehydroquinate + Orthophosphate (R03083, EC 4.2.3.4). Catalysed by 3-dehydroquinate synthase: aroB (NCTC12871_01132).
3. 3-Dehydroquinate <=> 3-Dehydroshikimate. 3-Dehydroquinate <=> 3-Dehydroshikimate + H2O (R03084, EC 4.2.1.10). Catalysed by 3-dehydroquinate dehydratase II: aroQ (NCTC12871_01439).
4. 3-Dehydroshikimate <=> Shikimate. Shikimate + NADP+ <=> 3-Dehydroshikimate + NADPH + H+ (R02413, EC 1.1.1.25). Catalysed by shikimate dehydrogenase: aroE (NCTC12871_00707).
5. Shikimate <=> Shikimate 3-phosphate. ATP + Shikimate <=> ADP + Shikimate 3-phosphate (R02412, EC 2.7.1.71). Catalysed by shikimate kinase: aroK (NCTC12871_01131).
6. Shikimate 3-phosphate <=> 5-O-(1-Carboxyvinyl)-3-phosphoshikimate. Phosphoenolpyruvate + Shikimate 3-phosphate <=> Orthophosphate + 5-O-(1-Carboxyvinyl)-3-phosphoshikimate (R03460, EC 2.5.1.19). Catalysed by 3-phosphoshikimate 1-carboxyvinyltransferase: aroA (NCTC12871_01168).
7. 5-O-(1-Carboxyvinyl)-3-phosphoshikimate <=> Chorismate. 5-O-(1-Carboxyvinyl)-3-phosphoshikimate <=> Chorismate + Orthophosphate (R01714, EC 4.2.3.5). Catalysed by chorismate synthase: aroC (NCTC12871_00093).

[Reaction sequence 3]
1. L-Serine <=> O-Acetyl-L-serine. L-Serine + Acetyl-CoA <=> O-Acetyl-L-serine + CoA (R00586, EC 2.3.1.30). Catalysed by serine O-acetyltransferase: cysE (NCTC12871_00451).
2. O-Acetyl-L-serine + Hydrogen sulfide <=> L-Cysteine. O-Acetyl-L-serine + Hydrogen sulfide <=> L-Cysteine + Acetate (R00897, EC 2.5.1.47). Catalysed by cysteine synthase: cysK (NCTC12871_00738).

[Reaction sequence 4 (genes listed for only part of it)]
1. L-Glutamate <=> L-Glutamyl-tRNA(Glu). tRNA(Glu) + L-Glutamate + ATP <=> L-Glutamyl-tRNA(Glu) + Diphosphate + AMP (R05578, EC 6.1.1.17). Catalysed by glutamyl-tRNA synthetase: gltX (NCTC12871_00534).
2. L-Glutamyl-tRNA(Glu) <=> (S)-4-Amino-5-oxopentanoate. L-Glutamyl-tRNA(Glu) + NADPH + H+ <=> (S)-4-Amino-5-oxopentanoate + tRNA(Glu) + NADP+ (R04109, EC 1.2.1.70). Catalysed by glutamyl-tRNA reductase: hemA (NCTC12871_01149).
3. (S)-4-Amino-5-oxopentanoate <=> 5-Aminolevulinate. 5-Aminolevulinate <=> (S)-4-Amino-5-oxopentanoate (R02272, EC 5.4.3.8). Catalysed by glutamate-1-semialdehyde 2,1-aminomutase: hemL2 (NCTC12871_01146).
4. 5-Aminolevulinate <=> Porphobilinogen. 2 5-Aminolevulinate <=> Porphobilinogen + 2 H2O (R00036, EC 4.2.1.24). Catalysed by porphobilinogen synthase: hemB (NCTC12871_01147).
5. Porphobilinogen <=> Hydroxymethylbilane. 4 Porphobilinogen + H2O <=> Hydroxymethylbilane + 4 Ammonia (R00084, EC 2.5.1.61). Catalysed by hydroxymethylbilane synthase: hemC (NCTC12871_01148).
6. Hydroxymethylbilane <=> Uroporphyrinogen III. Reaction R03165. No gene is listed for this step.
7. Uroporphyrinogen III <=> Coproporphyrinogen III. Uroporphyrinogen III <=> Coproporphyrinogen III + 4 CO2 (R03197, EC 4.1.1.37). Catalysed by uroporphyrinogen decarboxylase: hemE (NCTC12871_01145).
8. Coproporphyrinogen III <=> Protoporphyrinogen IX. Coproporphyrinogen III + 2 S-Adenosyl-L-methionine <=> Protoporphyrinogen IX + 2 CO2 + 2 L-Methionine + 2 5'-Deoxyadenosine (R06895, EC 1.3.98.3). Catalysed by oxygen-independent coproporphyrinogen III oxidase: hemN_2 (NCTC12871_01144).
9. Protoporphyrinogen IX <=> Protoporphyrin. Protoporphyrinogen IX + 3 Quinone <=> Protoporphyrin + 3 Hydroquinone (R09489, EC 1.3.5.3). Catalysed by menaquinone-dependent protoporphyrinogen oxidase: hemG (NCTC12871_00271).
10. Protoporphyrin <=> Heme. Protoporphyrin + Fe2+ <=> Heme + 2 H+ (R00310, EC 4.98.1.1). Catalysed by protoporphyrin/coproporphyrin ferrochelatase: hemH (NCTC12871_01523).

[Reaction sequence 5 (genes listed for only part of it)]
1. GTP <=> 2,5-Diamino-6-(5-phospho-D-ribosylamino)pyrimidin-4(3H)-one. GTP + 4 H2O <=> Formate + 2,5-Diamino-6-(5-phospho-D-ribosylamino)pyrimidin-4(3H)-one + 2 Orthophosphate (R00425, EC 3.5.4.25). Catalysed by GTP cyclohydrolase II: ribA (NCTC12871_01401).
2. 2,5-Diamino-6-(5-phospho-D-ribosylamino)pyrimidin-4(3H)-one <=> 5-Amino-6-(5'-phosphoribosylamino)uracil. 2,5-Diamino-6-(5-phospho-D-ribosylamino)pyrimidin-4(3H)-one + H2O <=> 5-Amino-6-(5'-phosphoribosylamino)uracil + Ammonia (R03459, EC 3.5.4.26). Catalysed by diaminohydroxyphosphoribosylaminopyrimidine deaminase / 5-amino-6-(5-phosphoribosylamino)uracil reductase: ribD (NCTC12871_00073).
3. 5-Amino-6-(5'-phosphoribosylamino)uracil <=> 5-Amino-6-(5'-phospho-D-ribitylamino)uracil. 5-Amino-6-(5'-phospho-D-ribitylamino)uracil + NADP+ <=> 5-Amino-6-(5'-phosphoribosylamino)uracil + NADPH + H+ (R03458, EC 1.1.1.193). Catalysed by diaminohydroxyphosphoribosylaminopyrimidine deaminase / 5-amino-6-(5-phosphoribosylamino)uracil reductase: ribD.
4. 5-Amino-6-(5'-phospho-D-ribitylamino)uracil <=> 5-Amino-6-(1-D-ribitylamino)uracil. Reaction R07280. No gene is listed for this step.
5. New starting compound: D-Ribulose 5-phosphate <=> L-3,4-Dihydroxybutan-2-one 4-phosphate. D-Ribulose 5-phosphate <=> L-3,4-Dihydroxybutan-2-one 4-phosphate + Formate (R07281, EC 4.1.99.12). Catalysed by 3,4-dihydroxy 2-butanone 4-phosphate synthase: ribB (NCTC12871_00473).
6. 5-Amino-6-(1-D-ribitylamino)uracil + L-3,4-Dihydroxybutan-2-one 4-phosphate <=> 6,7-Dimethyl-8-(D-ribityl)lumazine. 5-Amino-6-(1-D-ribitylamino)uracil + L-3,4-Dihydroxybutan-2-one 4-phosphate <=> 6,7-Dimethyl-8-(D-ribityl)lumazine + 2 H2O + Orthophosphate (R04457, EC 2.5.1.78). Catalysed by 6,7-dimethyl-8-ribityllumazine synthase: ribH (NCTC12871_01673).
7. 6,7-Dimethyl-8-(D-ribityl)lumazine <=> Riboflavin. 2 6,7-Dimethyl-8-(D-ribityl)lumazine <=> Riboflavin + 5-Amino-6-(1-D-ribitylamino)uracil (R00066, EC 2.5.1.9). Catalysed by riboflavin synthase: ribE (NCTC12871_01496).
8. Riboflavin <=> FMN. ATP + Riboflavin <=> ADP + FMN (R00549, EC 2.7.1.26). Catalysed by riboflavin kinase / FMN adenylyltransferase: ribF (NCTC12871_01451).
9. FMN <=> FAD. ATP + FMN <=> Diphosphate + FAD (R00161, EC 2.7.7.2). Catalysed by riboflavin kinase / FMN adenylyltransferase: ribF.

[Reaction sequence 6 (genes listed for only part of it)]
1. D-Glyceraldehyde 3-phosphate + Pyruvate <=> 1-Deoxy-D-xylulose 5-phosphate. Pyruvate + D-Glyceraldehyde 3-phosphate <=> 1-Deoxy-D-xylulose 5-phosphate + CO2 (R05636, EC 2.2.1.7). Catalysed by 1-deoxy-D-xylulose-5-phosphate synthase: dxs (NCTC12871_00217).
2. 1-Deoxy-D-xylulose 5-phosphate <=> 2-C-Methyl-D-erythritol 4-phosphate. 2-C-Methyl-D-erythritol 4-phosphate + NADP+ <=> 1-Deoxy-D-xylulose 5-phosphate + NADPH + H+ (R05688, EC 1.1.1.267). Catalysed by 1-deoxy-D-xylulose-5-phosphate reductoisomerase: dxr (NCTC12871_00192).
3. 2-C-Methyl-D-erythritol 4-phosphate <=> 4-(Cytidine 5'-diphospho)-2-C-methyl-D-erythritol. 2-C-Methyl-D-erythritol 4-phosphate + CTP <=> 4-(Cytidine 5'-diphospho)-2-C-methyl-D-erythritol + Diphosphate (R05633, EC 2.7.7.60). Catalysed by 2-C-methyl-D-erythritol 4-phosphate cytidylyltransferase: ispD (NCTC12871_00380).
4. 4-(Cytidine 5'-diphospho)-2-C-methyl-D-erythritol <=> 2-Phospho-4-(cytidine 5'-diphospho)-2-C-methyl-D-erythritol. 4-(Cytidine 5'-diphospho)-2-C-methyl-D-erythritol + ATP <=> 2-Phospho-4-(cytidine 5'-diphospho)-2-C-methyl-D-erythritol + ADP (R05634, EC 2.7.1.148). Catalysed by 4-diphosphocytidyl-2-C-methyl-D-erythritol kinase: ipk (NCTC12871_00230).
5. 2-Phospho-4-(cytidine 5'-diphospho)-2-C-methyl-D-erythritol <=> 2-C-Methyl-D-erythritol 2,4-cyclodiphosphate. 2-Phospho-4-(cytidine 5'-diphospho)-2-C-methyl-D-erythritol <=> 2-C-Methyl-D-erythritol 2,4-cyclodiphosphate + CMP (R05637, EC 4.6.1.12). Catalysed by 2-C-methyl-D-erythritol 2,4-cyclodiphosphate synthase: ispF (NCTC12871_00379).
6. 2-C-Methyl-D-erythritol 2,4-cyclodiphosphate <=> 1-Hydroxy-2-methyl-2-butenyl 4-diphosphate. 2-C-Methyl-D-erythritol 2,4-cyclodiphosphate + 2 Reduced ferredoxin <=> 1-Hydroxy-2-methyl-2-butenyl 4-diphosphate + H2O + 2 Oxidized ferredoxin (R08689, EC 1.17.7.1). Catalysed by (E)-4-hydroxy-3-methylbut-2-enyl-diphosphate synthase: ispG (NCTC12871_00005). Alternatively: 1-Hydroxy-2-methyl-2-butenyl 4-diphosphate + H2O + Oxidized flavodoxin <=> 2-C-Methyl-D-erythritol 2,4-cyclodiphosphate + Reduced flavodoxin (R10859, EC 1.17.7.3). Catalysed by (E)-4-hydroxy-3-methylbut-2-enyl-diphosphate synthase: ispG.
7. 1-Hydroxy-2-methyl-2-butenyl 4-diphosphate <=> Isopentenyl diphosphate. 1-Hydroxy-2-methyl-2-butenyl 4-diphosphate + 2 Reduced ferredoxin + 2 H+ <=> Isopentenyl diphosphate + 2 Oxidized ferredoxin + H2O (R05884, EC 1.17.7.4). Catalysed by 4-hydroxy-3-methylbut-2-en-1-yl diphosphate reductase: ispH (NCTC12871_00604).
8. Isopentenyl diphosphate <=> Dimethylallyl diphosphate. Reaction R01123. No gene is listed for this step.

[Reaction sequence 7 (genes listed for only part of it)]
1. L-Aspartate <=> 4-Phospho-L-aspartate. ATP + L-Aspartate <=> ADP + 4-Phospho-L-aspartate (R00480, EC 2.7.2.4). Catalysed by aspartate kinase: lysC (NCTC12871_00607).
2. 4-Phospho-L-aspartate <=> L-Aspartate 4-semialdehyde. L-Aspartate 4-semialdehyde + Orthophosphate + NADP+ <=> 4-Phospho-L-aspartate + NADPH + H+ (R02291, EC 1.2.1.11). Catalysed by aspartate-semialdehyde dehydrogenase: asd (NCTC12871_00884).
3. L-Aspartate 4-semialdehyde <=> (2S,4S)-4-Hydroxy-2,3,4,5-tetrahydrodipicolinate. L-Aspartate 4-semialdehyde + Pyruvate <=> (2S,4S)-4-Hydroxy-2,3,4,5-tetrahydrodipicolinate + H2O (R10147, EC 4.3.3.7). Catalysed by 4-hydroxy-tetrahydrodipicolinate synthase: dapA (NCTC12871_01038).
4. (2S,4S)-4-Hydroxy-2,3,4,5-tetrahydrodipicolinate <=> 2,3,4,5-Tetrahydrodipicolinate. 2,3,4,5-Tetrahydrodipicolinate + NAD+ + H2O <=> (2S,4S)-4-Hydroxy-2,3,4,5-tetrahydrodipicolinate + NADH + H+ (R04198, EC 1.17.1.8). Catalysed by 4-hydroxy-tetrahydrodipicolinate reductase: dapB (NCTC12871_01279). Alternatively: 2,3,4,5-Tetrahydrodipicolinate + NADP+ + H2O <=> (2S,4S)-4-Hydroxy-2,3,4,5-tetrahydrodipicolinate + NADPH + H+ (R04199, EC 1.17.1.8). Catalysed by 4-hydroxy-tetrahydrodipicolinate reductase: dapB.
5. 2,3,4,5-Tetrahydrodipicolinate <=> LL-2,6-Diaminoheptanedioate. Reaction R07613. No gene is listed for this step.
6. LL-2,6-Diaminoheptanedioate <=> meso-2,6-Diaminoheptanedioate (R02735, EC 5.1.1.7). Catalysed by diaminopimelate epimerase: dapF (NCTC12871_00592).
7. meso-2,6-Diaminoheptanedioate <=> L-Lysine. meso-2,6-Diaminoheptanedioate <=> L-Lysine + CO2 (R00451, EC 4.1.1.20). Catalysed by diaminopimelate decarboxylase: lysA (NCTC12871_00923).

[Reaction sequence 8 (genes listed for only part of it)]
1. Dimethylallyl diphosphate + Isopentenyl diphosphate <=> Geranyl diphosphate. Dimethylallyl diphosphate + Isopentenyl diphosphate <=> Diphosphate + Geranyl diphosphate (R01658, EC 2.5.1.1). Catalysed by farnesyl diphosphate synthase: ispA (NCTC12871_00218).
2. Geranyl diphosphate + Isopentenyl diphosphate <=> trans,trans-Farnesyl diphosphate. Geranyl diphosphate + Isopentenyl diphosphate <=> Diphosphate + trans,trans-Farnesyl diphosphate (R02003, EC 2.5.1.10). Catalysed by farnesyl diphosphate synthase: ispA.
3. trans,trans-Farnesyl diphosphate + Isopentenyl diphosphate <=> Geranylgeranyl diphosphate. Reaction R02061. No gene is listed for this step.

[Further reactions]
  Pyruvate <=> (S)-2-Acetolactate. (S)-2-Acetolactate + CO2 <=> 2 Pyruvate (R00226, EC 2.2.1.6). Catalysed by acetolactate synthase I/II/III large subunit: budB (NCTC12871_01445).
  2-Oxobutanoate <=> (S)-2-Aceto-2-hydroxybutanoate. Pyruvate + 2-Oxobutanoate <=> (S)-2-Aceto-2-hydroxybutanoate + CO2 (R08648, EC 2.2.1.6). Catalysed by acetolactate synthase I/II/III large subunit: budB.
  2-Phosphoglycolate <=> Glycolate. 2-Phosphoglycolate + H2O <=> Glycolate + Orthophosphate (R01334, EC 3.1.3.18). Catalysed by phosphoglycolate phosphatase: gph (NCTC12871_01197).
  Glycine <=> L-Serine. 5,10-Methylenetetrahydrofolate + Glycine + H2O <=> Tetrahydrofolate + L-Serine (R00945, EC 2.1.2.1). Catalysed by glycine hydroxymethyltransferase: glyA (NCTC12871_01613).
  Hydroxypyruvate <=> D-Glycerate. D-Glycerate + NAD+ <=> Hydroxypyruvate + NADH + H+ (R01388, EC 1.1.1.29). Catalysed by glycerate dehydrogenase: NCTC12871_00038.
  Glycine <=> Ammonia. Glycine + Tetrahydrofolate + NAD+ <=> 5,10-Methylenetetrahydrofolate + Ammonia + CO2 + NADH + H+ (R01221, EC 1.4.1.27). Catalysed by dihydrolipoyl dehydrogenase: lpdA (NCTC12871_01598).
  2-Methoxy-6-all-trans-polyprenyl-1,4-benzoquinol <=> 5-Methoxy-2-methyl-3-(all-trans-polyprenyl)benzene-1,4-diol. S-Adenosyl-L-methionine + 2-Methoxy-6-all-trans-polyprenyl-1,4-benzoquinol <=> S-Adenosyl-L-homocysteine + 5-Methoxy-2-methyl-3-(all-trans-polyprenyl)benzene-1,4-diol (R09737, EC 2.1.1.201). Catalysed by demethylmenaquinone methyltransferase / 2-methoxy-6-polyprenyl-1,4-benzoquinol methylase: ubiE.
  D-Fructose 6-phosphate <=> D-Mannose 6-phosphate. D-Mannose 6-phosphate <=> D-Fructose 6-phosphate (R00772, EC 5.3.1.8). Catalysed by mannose-6-phosphate isomerase: manA (NCTC12871_01381).
  D-Mannose 6-phosphate <=> D-Mannose 1-phosphate (R01818, EC 5.4.2.8). Catalysed by phosphomannomutase: yhxB (NCTC12871_00134).
  Uroporphyrinogen III <=> Precorrin 2. 2 S-Adenosyl-L-methionine + Uroporphyrinogen III <=> 2 S-Adenosyl-L-homocysteine + Precorrin 2 (R03194, EC 2.1.1.107). Catalysed by uroporphyrin-III C-methyltransferase: hemX (NCTC12871_00936).
  Anthraniloyl-CoA <=> 2-Methylquinolin-4-ol. Anthraniloyl-CoA + 2 Malonyl-CoA <=> 2-Methylquinolin-4-ol + 3 CO2 + 3 CoA (R12049, EC 2.3.1.-). Catalysed by acyl carrier protein: acpP (NCTC12871_00258), NCTC12871_01527, acpM (NCTC12871_01528).
  L-Methionine <=> S-Adenosyl-L-methionine. Orthophosphate + Diphosphate + S-Adenosyl-L-methionine <=> ATP + L-Methionine + H2O (R00177, EC 2.5.1.6). Catalysed by S-adenosylmethionine synthetase: metK (NCTC12871_01139).
  (S)-Malate <=> Oxaloacetate. (S)-Malate + NAD+ <=> Oxaloacetate + NADH + H+ (R00342, EC 1.1.1.37). Catalysed by malate dehydrogenase: mdh (NCTC12871_00195).
  Ammonia <=> L-Glutamine. ATP + L-Glutamate + Ammonia <=> ADP + Orthophosphate + L-Glutamine (R00253, EC 6.3.1.2). Catalysed by glutamine synthetase: glnA (NCTC12871_01544).
  2-Dehydropantoate <=> (R)-Pantoate. (R)-Pantoate + NADP+ <=> 2-Dehydropantoate + NADPH + H+ (R02472, EC 1.1.1.169). Catalysed by 2-dehydropantoate 2-reductase: panE (NCTC12871_00886).
  L-Aspartate <=> beta-Alanine. L-Aspartate <=> beta-Alanine + CO2 (R00489, EC 4.1.1.15). Catalysed by glutamate decarboxylase: gadB (NCTC12871_01057).
  dTDP-glucose <=> dTDP-4-oxo-6-deoxy-D-glucose. dTDP-glucose <=> dTDP-4-oxo-6-deoxy-D-glucose + H2O (R06513, EC 4.2.1.46). Catalysed by dTDP-glucose 4,6-dehydratase: rfbB1 (NCTC12871_01327).
  Phenylpyruvate <=> L-Phenylalanine. L-Phenylalanine + 2-Oxoglutarate <=> Phenylpyruvate + L-Glutamate (R00694, EC 2.6.1.1). Catalysed by aspartate aminotransferase: aspC (NCTC12871_01596).
  L-Lysine <=> Cadaverine. L-Lysine <=> Cadaverine + CO2 (R00462, EC 4.1.1.18). Catalysed by lysine decarboxylase: cadA (NCTC12871_01111).
  trans,trans-Farnesyl diphosphate <=> di-trans,poly-cis-Undecaprenyl diphosphate. trans,trans-Farnesyl diphosphate + 8 Isopentenyl diphosphate <=> di-trans,poly-cis-Undecaprenyl diphosphate + 8 Diphosphate (R06447, EC 2.5.1.31). Catalysed by undecaprenyl diphosphate synthase: uppS (NCTC12871_00191).
  trans,trans-Farnesyl diphosphate <=> all-trans-Octaprenyl diphosphate. trans,trans-Farnesyl diphosphate + 5 Isopentenyl diphosphate <=> all-trans-Octaprenyl diphosphate + 5 Diphosphate (R09248, EC 2.5.1.90). Catalysed by octaprenyl-diphosphate synthase: ispB (NCTC12871_01015).
  Acyl-carrier protein + Malonyl-CoA <=> Malonyl-[acyl-carrier protein]. Malonyl-CoA + Acyl-carrier protein <=> CoA + Malonyl-[acyl-carrier protein] (R01626, EC 2.3.1.39). Catalysed by [acyl-carrier-protein] S-malonyltransferase: fabD (NCTC12871_00315).

This pathway is Biosynthesis of secondary metabolites - Actinobacillus delphinicola.
KEGG pathway adp01110
Class: Pathway map
